SRR9205563.asm1 (Gibbons-Lab/2021_microbiome_course_data): Transport, Inner Membrane (part 1 of 2)
Organism: an organism or community that the file does not name
223 reactions and 82 genes.
The model file names no subsystems; reactions are grouped by the subsystem or pathway that their identifiers have in BiGG, VMH, KEGG or MetaCyc, so a group may be only a fragment of its pathway.

- 1,2-Diacyl-sn-glycerol (didodecanoyl, n-C12:0) [periplasm] → 1,2-Diacyl-sn-glycerol (didodecanoyl, n-C12:0) [cytosol]. 1,2 diacylglycerol transport via flipping (periplasm to cytoplasm, n-C12:0), no gene assigned.
- 1,2-Diacyl-sn-glycerol (ditetradecanoyl, n-C14:0) [periplasm] → 1,2-Diacyl-sn-glycerol (ditetradecanoyl, n-C14:0) [cytosol]. 1,2 diacylglycerol transport via flipping (periplasm to cytoplasm, n-C14:0), no gene assigned.
- 1,2-Diacyl-sn-glycerol (ditetradec-7-enoyl, n-C14:1) [periplasm] → 1,2-Diacyl-sn-glycerol (ditetradec-7-enoyl, n-C14:1) [cytosol]. 1,2 diacylglycerol transport via flipping (periplasm to cytoplasm, n-C14:1), no gene assigned.
- 1,2-Diacyl-sn-glycerol (dihexadecanoyl, n-C16:0) [periplasm] → 1,2-Diacyl-sn-glycerol (dihexadecanoyl, n-C16:0) [cytosol]. 1,2 diacylglycerol transport via flipping (periplasm to cytoplasm, n-C16:0), no gene assigned.
- 1,2-Diacyl-sn-glycerol (dihexadec-9-enoyl, n-C16:1) [periplasm] → 1,2-Diacyl-sn-glycerol (dihexadec-9-enoyl, n-C16:1) [cytosol]. 1,2 diacylglycerol transport via flipping (periplasm to cytoplasm, n-C16:1), no gene assigned.
- 1,2-Diacyl-sn-glycerol (dioctadecanoyl, n-C18:0) [periplasm] → 1,2-Diacyl-sn-glycerol (dioctadecanoyl, n-C18:0) [cytosol]. 1,2 diacylglycerol transport via flipping (periplasm to cytoplasm, n-C18:0), no gene assigned.
- 1,2-Diacyl-sn-glycerol (dioctadec-11-enoyl, n-C18:1) [periplasm] → 1,2-Diacyl-sn-glycerol (dioctadec-11-enoyl, n-C18:1) [cytosol]. 1,2 diacylglycerol transport via flipping (periplasm to cytoplasm, n-C18:1), no gene assigned.
- (R)-Propane-1,2-diol [periplasm] ⇌ (R)-Propane-1,2-diol [cytosol]. (R)-Propane-1,2-diol facilitated transport (periplasm), encoded by k141_61_166.
- (S)-Propane-1,2-diol [periplasm] ⇌ (S)-Propane-1,2-diol [cytosol]. (S)-Propane-1,2-diol facilitated transport (periplasm), encoded by k141_61_166.
- 1,4-alpha-D-glucan [periplasm] + ATP [cytosol] + H2O [cytosol] → 1,4-alpha-D-glucan [cytosol] + ADP [cytosol] + H+ [cytosol] + Phosphate [cytosol]. 1,4-alpha-D-glucan transport via ABC system (periplasm), encoded by k141_69_125 or k141_98_15.
- 2,5-diketo-D-gluconate [periplasm] + H+ [periplasm] → 2,5-diketo-D-gluconate [cytosol] + H+ [cytosol]. 2 5 diketo D gluconate transport via proton symport  reversible  periplasm, no gene assigned.
- 2-Acyl-sn-glycero-3-phosphoethanolamine (n-C12:0) [periplasm] → 2-Acyl-sn-glycero-3-phosphoethanolamine (n-C12:0) [cytosol]. 2-Acyl-sn-glycero-3-phosphoethanolamine (n-C12:0) transporter via facilitated diffusion (periplasm), no gene assigned.
- 2-Acyl-sn-glycero-3-phosphoethanolamine (n-C14:0) [periplasm] → 2-Acyl-sn-glycero-3-phosphoethanolamine (n-C14:0) [cytosol]. 2-Acyl-sn-glycero-3-phosphoethanolamine (n-C14:0) transporter via facilitated diffusion (periplasm), no gene assigned.
- 2-Acyl-sn-glycero-3-phosphoethanolamine (n-C14:1) [periplasm] → 2-Acyl-sn-glycero-3-phosphoethanolamine (n-C14:1) [cytosol]. 2-Acyl-sn-glycero-3-phosphoethanolamine (n-C14:1) transporter via facilitated diffusion (periplasm), no gene assigned.
- 2-Acyl-sn-glycero-3-phosphoethanolamine (n-C16:0) [periplasm] → 2-Acyl-sn-glycero-3-phosphoethanolamine (n-C16:0) [cytosol]. 2-Acyl-sn-glycero-3-phosphoethanolamine (n-C16:0) transporter via facilitated diffusion (periplasm), no gene assigned.
- 2-Acyl-sn-glycero-3-phosphoethanolamine (n-C16:1) [periplasm] → 2-Acyl-sn-glycero-3-phosphoethanolamine (n-C16:1) [cytosol]. 2-Acyl-sn-glycero-3-phosphoethanolamine (n-C16:1) transporter via facilitated diffusion (periplasm), no gene assigned.
- 2-Acyl-sn-glycero-3-phosphoethanolamine (n-C18:0) [periplasm] → 2-Acyl-sn-glycero-3-phosphoethanolamine (n-C18:0) [cytosol]. 2-Acyl-sn-glycero-3-phosphoethanolamine (n-C18:0) transporter via facilitated diffusion (periplasm), no gene assigned.
- 2-Acyl-sn-glycero-3-phosphoethanolamine (n-C18:1) [periplasm] → 2-Acyl-sn-glycero-3-phosphoethanolamine (n-C18:1) [cytosol]. 2-Acyl-sn-glycero-3-phosphoethanolamine (n-C18:1) transporter via facilitated diffusion (periplasm), no gene assigned.
- 2-Acyl-sn-glycero-3-phosphoglycerol (n-C12:0) [periplasm] → 2-Acyl-sn-glycero-3-phosphoglycerol (n-C12:0) [cytosol]. 2-Acyl-sn-glycero-3-phosphoglycerol (n-C12:0) transporter via facilitated diffusion (periplasm), no gene assigned.
- 2-Acyl-sn-glycero-3-phosphoglycerol (n-C14:1) [periplasm] → 2-Acyl-sn-glycero-3-phosphoglycerol (n-C14:1) [cytosol]. 2-Acyl-sn-glycero-3-phosphoglycerol (n-C14:1) transporter via facilitated diffusion (periplasm), no gene assigned.
- 2-Acyl-sn-glycero-3-phosphoglycerol (n-C16:1) [periplasm] → 2-Acyl-sn-glycero-3-phosphoglycerol (n-C16:1) [cytosol]. 2-Acyl-sn-glycero-3-phosphoglycerol (n-C16:1) transporter via facilitated diffusion (periplasm), no gene assigned.
- 2-Acyl-sn-glycero-3-phosphoglycerol (n-C18:1) [periplasm] → 2-Acyl-sn-glycero-3-phosphoglycerol (n-C18:1) [cytosol]. 2-Acyl-sn-glycero-3-phosphoglycerol (n-C18:1) transporter via facilitated diffusion (periplasm), no gene assigned.
- 2-Dehydro-D-gluconate [periplasm] + H+ [periplasm] → 2-Dehydro-D-gluconate [cytosol] + H+ [cytosol]. 2 ketogluconate transporter, no gene assigned.
- 4 Oxopentanoate [periplasm] + Sodium [periplasm] → 4 Oxopentanoate [cytosol] + Sodium [cytosol]. 4 Oxopentanoate transport via Na symport, no gene assigned.
- N-Acetyl-D-glucosamine [periplasm] + Phosphoenolpyruvate [cytosol] → N-Acetyl-D-glucosamine 6-phosphate [cytosol] + Pyruvate [cytosol]. N-Acetyl-D-glucosamine transport via PEP:Pyr PTS  (periplasm), encoded by k141_65_42.
- Adenine [periplasm] + H+ [periplasm] → Adenine [cytosol] + H+ [cytosol]. Adenine transport via proton symport (reversible) (periplasm), encoded by k141_18_26.
- Adenosine [periplasm] + H+ [periplasm] → Adenosine [cytosol] + H+ [cytosol]. Adenosine transport in via proton symport (periplasm), encoded by k141_57_130.
- D-Alanyl-D-alanine [periplasm] + ATP [cytosol] + H2O [cytosol] → ADP [cytosol] + D-Alanyl-D-alanine [cytosol] + H+ [cytosol] + Phosphate [cytosol]. D-alanyl-D-alanine (DalaDala) transport via ABC system (periplasm), encoded by k141_59_139.
- L-Alanine [periplasm] + ATP [cytosol] + H2O [cytosol] → ADP [cytosol] + L-Alanine [cytosol] + H+ [cytosol] + Phosphate [cytosol]. L-alanine transport via ABC system (periplasm), encoded by k141_48_34 or k141_71_115 or (k141_49_41 and k141_71_115).
- L-Alanine [periplasm] + H+ [periplasm] → L-Alanine [cytosol] + H+ [cytosol]. L-alanine transport in via proton symport (periplasm), encoded by k141_57_76.
- L-Alanine [periplasm] + Sodium [periplasm] → L-Alanine [cytosol] + Sodium [cytosol]. L-alanine transport in via sodium symport (periplasm), encoded by k141_18_29.
- D-Allose [periplasm] + ATP [cytosol] + H2O [cytosol] → ADP [cytosol] + D-Allose [cytosol] + H+ [cytosol] + Phosphate [cytosol]. D-allose transport via ABC system (periplasm), encoded by k141_49_41.
- Ampicillin [periplasm] → Ampicillin [cytosol]. Ampicilin transport  periplasm, no gene assigned.
- L-Arginine [periplasm] + ATP [cytosol] + H2O [cytosol] → ADP [cytosol] + L-Arginine [cytosol] + H+ [cytosol] + Phosphate [cytosol]. L-arginine transport via ABC system (periplasm) (EC 3.6.3.21), encoded by k141_29_14 or k141_68_55 or k141_69_112.
- Arsenite [cytosol] + Sodium [periplasm] → Arsenite [periplasm] + Sodium [cytosol]. Arsenite transporter via sodium antiport (periplasm), encoded by k141_59_426.
- L-Aspartate [periplasm] + ATP [cytosol] + H2O [cytosol] → ADP [cytosol] + L-Aspartate [cytosol] + H+ [cytosol] + Phosphate [cytosol]. L-aspartate transport via ABC system (periplasm) (EC 3.6.3.21), encoded by k141_68_55 or k141_69_20 or k141_71_113.
- L-Aspartate [periplasm] ⇌ L-Aspartate [cytosol]. L-aspartate uptake via facillitated diffusion, encoded by k141_92_67.
- L-Aspartate [periplasm] + Succinate [cytosol] ⇌ L-Aspartate [cytosol] + Succinate [periplasm]. Succinate:aspartate antiporter (periplasm), encoded by k141_73_7.
- Succinate [periplasm] ⇌ Succinate [cytosol]. Succinate transport via diffusion in (periplasm), encoded by k141_92_67.
- Fumarate [periplasm] + Succinate [cytosol] ⇌ Fumarate [cytosol] + Succinate [periplasm]. Succinate:fumarate antiporter (periplasm), encoded by k141_73_7.
- Fumarate [periplasm] ⇌ Fumarate [cytosol]. Fumarate transport via diffusion in (periplasm), encoded by k141_92_67.
- 3 H+ [periplasm] + Succinate [periplasm] → 3 H+ [cytosol] + Succinate [cytosol]. Succintate transport via proton symport (3 H) (periplasm), encoded by k141_73_7.
- L-Malate [periplasm] + Succinate [cytosol] ⇌ L-Malate [cytosol] + Succinate [periplasm]. Succinate:malate antiporter (periplasm), encoded by k141_73_7.
- Succinate [cytosol] + D-tartrate [periplasm] ⇌ Succinate [periplasm] + D-tartrate [cytosol]. Succinate:D-tartrate antiporter (periplasm), encoded by k141_73_7.
- D-tartrate [periplasm] ⇌ D-tartrate [cytosol]. D Tartrate facilitated transport periplasm, encoded by k141_49_65.
- L-Aspartate [periplasm] + 3 H+ [periplasm] → L-Aspartate [cytosol] + 3 H+ [cytosol]. L-asparate transport via proton symport (3 H) (periplasm), encoded by k141_73_7.
- L-Aspartate [periplasm] + H+ [periplasm] → L-Aspartate [cytosol] + H+ [cytosol]. L-aspartate transport in via proton symport (periplasm), encoded by k141_48_51.
- ATP [cytosol] + H2O [cytosol] + Bicarbonate [periplasm] → ADP [cytosol] + H+ [cytosol] + Bicarbonate [cytosol] + Phosphate [cytosol]. Bicarbonate transport via ABC system (periplasm), encoded by k141_104_32 and k141_59_139.
- ATP [cytosol] + Calcium [periplasm] + H2O [cytosol] → ADP [cytosol] + Calcium [cytosol] + H+ [cytosol] + Phosphate [cytosol]. Calcium transport via ABC system (periplasm) (EC 3.6.3.8), encoded by k141_41_26 or k141_59_52.
- ATP [cytosol] + Cys Gly [periplasm] + H2O [cytosol] → ADP [cytosol] + Cys Gly [cytosol] + H+ [cytosol] + Phosphate [cytosol]. L-Cysteinylglycine (Cys-Gly) transport via ABC system (periplasm), encoded by k141_59_139.
- ATP [cytosol] + Choline [periplasm] + H2O [cytosol] → ADP [cytosol] + Choline [cytosol] + H+ [cytosol] + Phosphate [cytosol]. Choline transport via ABC system (periplasm), encoded by k141_45_5 or (k141_45_5 and k141_45_6).
- Chloramphenicol [periplasm] → Chloramphenicol [cytosol]. Chloramphenicol transport via diffusion  periplasm to cytosol, no gene assigned.
- CO2 [periplasm] ⇌ CO2 [cytosol]. CO2 transporter via diffusion (periplasm), spontaneous (no gene).
- ATP [cytosol] + L-Carnitine [periplasm] + H2O [cytosol] → ADP [cytosol] + L-Carnitine [cytosol] + H+ [cytosol] + Phosphate [cytosol]. L-carnitine transport via ABC system (periplasm), encoded by k141_45_5 or (k141_45_5 and k141_45_6) or (k141_45_5 and k141_45_6 and k141_45_7).
- ATP [cytosol] + Crotonobetaine [periplasm] + H2O [cytosol] → ADP [cytosol] + Crotonobetaine [cytosol] + H+ [cytosol] + Phosphate [cytosol]. Crotonobetaine transport via ABC system (periplasm), encoded by (k141_45_5 and k141_45_6) or (k141_45_5 and k141_45_6 and k141_45_7).
- Crotonobetaine [periplasm] + H+ [periplasm] ⇌ Crotonobetaine [cytosol] + H+ [cytosol]. Cronobetaine outward transport (H+ antiport), no gene assigned.
- ATP [cytosol] + Copper [periplasm] + H2O [cytosol] → ADP [cytosol] + Copper [cytosol] + H+ [cytosol] + Phosphate [cytosol]. Copper transport via ABC system (periplasm) (EC 3.6.3.4), encoded by k141_42_9 or k141_48_140.
- Cytidine [periplasm] + H+ [periplasm] → Cytidine [cytosol] + H+ [cytosol]. Cytidine transport in via proton symport (periplasm), encoded by k141_57_130.
- Carbon monoxide [periplasm] ⇌ Carbon monoxide [cytosol]. Co transport via diffusion (periplasm to cytosol), spontaneous (no gene).
- Deoxyadenosine [periplasm] + H+ [periplasm] → Deoxyadenosine [cytosol] + H+ [cytosol]. Deoxyadenosine transport in via proton symport (periplasm), encoded by k141_57_130.
- D-Alanine [periplasm] + ATP [cytosol] + H2O [cytosol] → ADP [cytosol] + D-Alanine [cytosol] + H+ [cytosol] + Phosphate [cytosol]. D-alanine transport via ABC peptide transporter, no gene assigned.
- Deoxycytidine [periplasm] + H+ [periplasm] → Deoxycytidine [cytosol] + H+ [cytosol]. Deoxycytidine transport in via proton symport (periplasm), encoded by k141_57_130.
- Deoxyguanosine [periplasm] + H+ [periplasm] → Deoxyguanosine [cytosol] + H+ [cytosol]. Deoxyguanosine transport in via proton symport (periplasm), encoded by k141_57_130.
- Deoxyinosine [periplasm] + H+ [periplasm] → Deoxyinosine [cytosol] + H+ [cytosol]. Deoxyinosine transport in via proton symport (periplasm), encoded by k141_57_130.
- Deoxyribose [periplasm] + H+ [periplasm] → Deoxyribose [cytosol] + H+ [cytosol]. Deoxy D ribose transport via proton symport periplasm, encoded by k141_33_12.
- Deoxyuridine [periplasm] + H+ [periplasm] → Deoxyuridine [cytosol] + H+ [cytosol]. Deoxyuridine transport in via proton symport (periplasm), encoded by k141_57_130.
- 1-deoxy-D-xylulose [periplasm] + H+ [periplasm] → 1-deoxy-D-xylulose [cytosol] + H+ [cytosol]. 1-deoxy-d-xyluose transport, no gene assigned.
- H+ [periplasm] + D-Lactate [periplasm] → H+ [cytosol] + D-Lactate [cytosol]. D-lactate transport via proton symport (periplasm), encoded by k141_69_98.
- ATP [cytosol] + CoA [cytosol] + H+ [periplasm] + Pentanoate [periplasm] → AMP [cytosol] + H+ [cytosol] + Diphosphate [cytosol] + Pentanoyl-CoA [cytosol]. Fatty-acid--CoA ligase (pentanoate / valerate transport via vectoral Co-A coupling), encoded by k141_18_76 or k141_97_23.
- Formaldehyde [periplasm] ⇌ Formaldehyde [cytosol]. Formaldehyde transport via diffusion (periplasm), spontaneous (no gene).
- Iron (Fe3+) [periplasm] + GTP [cytosol] + H2O [cytosol] → Iron (Fe3+) [cytosol] + GDP [cytosol] + H+ [cytosol] + Phosphate [cytosol]. Iron (III) transport via ABC system (GTP) (periplasm), encoded by k141_16_10.
- ATP [cytosol] + Enterochelin [cytosol] + H2O [cytosol] → ADP [cytosol] + Enterochelin [periplasm] + H+ [cytosol] + Phosphate [cytosol]. Enterochelin transport2 via ABC system periplasm, encoded by k141_123_32.
- D-Fructose [periplasm] + Phosphoenolpyruvate [cytosol] → D-Fructose 6-phosphate [cytosol] + Pyruvate [cytosol]. Fructose transport via PEP:Pyr PTS (f6p generating) (periplasm), encoded by k141_65_42.
- D-Fructose [periplasm] + Phosphoenolpyruvate [cytosol] → D-Fructose 1-phosphate [cytosol] + Pyruvate [cytosol]. D-fructose transport via PEP:Pyr PTS (periplasm), encoded by k141_65_42.
- L-Fucose [periplasm] + H+ [periplasm] → L-Fucose [cytosol] + H+ [cytosol]. L-fucose transport via proton symport (periplasm), encoded by k141_82_115.
- Fumarate [periplasm] + 3 H+ [periplasm] → Fumarate [cytosol] + 3 H+ [cytosol]. Fumarate transport via proton symport (3 H) (periplasm), encoded by k141_73_7.
- ATP [cytosol] + Glycerophosphoglycerol [periplasm] + H2O [cytosol] → ADP [cytosol] + Glycerophosphoglycerol [cytosol] + H+ [cytosol] + Phosphate [cytosol]. Sn-glycerol-3-phosphoglycerol transport via ABC system (periplasm), no gene assigned.
- D-Galactarate [periplasm] + H+ [periplasm] → D-Galactarate [cytosol] + H+ [cytosol]. D-galactarte transport via proton symport, reversible (periplasm), encoded by k141_61_156 or k141_61_68.
- ATP [cytosol] + D-Galactose [periplasm] + H2O [cytosol] → ADP [cytosol] + D-Galactose [cytosol] + H+ [cytosol] + Phosphate [cytosol]. D-galactose transport via ABC system (periplasm) (EC 3.6.3.17), encoded by k141_49_41.
- D-Galactose [periplasm] + H+ [periplasm] → D-Galactose [cytosol] + H+ [cytosol]. D-galactose transport in via proton symport (periplasm), encoded by k141_57_66 or k141_82_104.
- D-Glucuronate [periplasm] + H+ [periplasm] → D-Glucuronate [cytosol] + H+ [cytosol]. D-glucuronate transport via proton symport, reversible (periplasm), encoded by k141_128_36.
- D-Glucose [periplasm] + Phosphoenolpyruvate [cytosol] → D-Glucose 6-phosphate [cytosol] + Pyruvate [cytosol]. D-glucose transport via PEP:Pyr PTS (periplasm), encoded by k141_65_42.
- D-Glucose [periplasm] + H+ [periplasm] → D-Glucose [cytosol] + H+ [cytosol]. D-glucose transport in via proton symport (periplasm), encoded by k141_57_66 or k141_59_435 or k141_82_104.
- ATP [cytosol] + L-Glutamine [periplasm] + H2O [cytosol] → ADP [cytosol] + L-Glutamine [cytosol] + H+ [cytosol] + Phosphate [cytosol]. L-glutamine transport via ABC system (periplasm) (EC 3.6.3.21), encoded by k141_82_137.
- 4-Aminobutanoate [cytosol] + L-Glutamate [periplasm] ⇌ 4-Aminobutanoate [periplasm] + L-Glutamate [cytosol]. 4-aminobutyrate/glutamate antiport (periplasm), encoded by k141_41_58.
- ATP [cytosol] + L-Glutamate [periplasm] + H2O [cytosol] → ADP [cytosol] + L-Glutamate [cytosol] + H+ [cytosol] + Phosphate [cytosol]. L-glutamate transport via ABC system (periplasm) (EC 3.6.3.21), encoded by k141_68_55 or k141_69_20 or k141_71_113.
- L-Glutamate [periplasm] + H+ [periplasm] → L-Glutamate [cytosol] + H+ [cytosol]. L-glutamate transport via proton symport, reversible (periplasm), encoded by k141_48_51.
- D-Glyceraldehyde [periplasm] ⇌ D-Glyceraldehyde [cytosol]. Glyceraldehyde facilitated diffusion (periplasm), encoded by k141_61_166.
- Glycolate [periplasm] + H+ [periplasm] → Glycolate [cytosol] + H+ [cytosol]. Glycolate transport via proton symport, reversible (periplasm), encoded by k141_69_98.
- Glycerol [cytosol] ⇌ Glycerol [periplasm]. Glycerol transport via channel (periplasm), encoded by k141_61_166 (can also be spontaneous).
- Guanosine [periplasm] + H+ [periplasm] → Guanosine [cytosol] + H+ [cytosol]. Guanosine transport in via proton symport (periplasm), encoded by k141_57_130.
- Guanine [periplasm] + H+ [periplasm] → Guanine [cytosol] + H+ [cytosol]. Guanine transport in via proton symport (periplasm), encoded by k141_18_26.
- Guanine [periplasm] ⇌ Guanine [cytosol]. Guanine transport via diffusion (periplasm), encoded by k141_18_26.
- H2O [periplasm] ⇌ H2O [cytosol]. H2O transport via diffusion (periplasm), encoded by k141_61_166 (can also be spontaneous).
- Hydrogen [periplasm] ⇌ Hydrogen [cytosol]. Hydrogen transport diffusion (periplasm), encoded by (k141_61_140 and k141_61_142) (can also be spontaneous).
- Mercury charged 2 [periplasm] → Mercury charged 2 [cytosol]. Mercury  Hg2  transport via diffusion  periplasm to cytoplasm, no gene assigned.
- ATP [cytosol] + H2O [cytosol] + L-Histidine [periplasm] → ADP [cytosol] + H+ [cytosol] + L-Histidine [cytosol] + Phosphate [cytosol]. L-histidine transport via ABC system (periplasm) (EC 3.6.3.21), encoded by k141_48_34 or k141_68_55.
- ATP [cytosol] + H2O [cytosol] + L-Isoleucine [periplasm] → ADP [cytosol] + H+ [cytosol] + L-Isoleucine [cytosol] + Phosphate [cytosol]. L-isoleucine transport via ABC system (periplasm), encoded by k141_68_55 or k141_71_115 or (k141_48_34 and k141_71_115) or (k141_49_41 and k141_71_115).
- H+ [periplasm] + Indole [periplasm] → H+ [cytosol] + Indole [cytosol]. Indole transport via proton symport, irreversible (periplasm), encoded by k141_123_79 or (k141_123_79 and k141_29_23).
- H+ [periplasm] + Inosine [periplasm] → H+ [cytosol] + Inosine [cytosol]. Inosine transport in via proton symport (periplasm), encoded by k141_57_130.
- L-alanine-D-glutamate [periplasm] + H+ [periplasm] → L-alanine-D-glutamate [cytosol] + H+ [cytosol]. L-alanyl-D-glutamate transport in via proton symport (periplasm), encoded by k141_57_76.
- L-alanine-L-glutamate [periplasm] + H+ [periplasm] → L-alanine-L-glutamate [cytosol] + H+ [cytosol]. L-alanyl-L-glutamate transport in via proton symport (periplasm), encoded by k141_57_76.
- H+ [periplasm] + Lactose [cytosol] → H+ [cytosol] + Lactose [periplasm]. Lactose transport via proton aniport (periplasm), encoded by k141_92_28.
- ATP [cytosol] + H2O [cytosol] + L-Leucine [periplasm] → ADP [cytosol] + H+ [cytosol] + L-Leucine [cytosol] + Phosphate [cytosol]. L-leucine transport via ABC system (periplasm), encoded by k141_48_34 or k141_68_55 or k141_71_115 or (k141_48_34 and k141_71_115) or (k141_49_41 and k141_71_115).
- H+ [periplasm] + L-Lyxose [periplasm] → H+ [cytosol] + L-Lyxose [cytosol]. L-Lyxose transport via proton symport (periplasm), encoded by k141_18_87.
- H+ [periplasm] + L-Lactate [periplasm] → H+ [cytosol] + L-Lactate [cytosol]. L-lactate reversible transport via proton symport (periplasm), encoded by k141_69_98.
- ATP [cytosol] + H2O [cytosol] + Maltohexaose [periplasm] → ADP [cytosol] + H+ [cytosol] + Maltohexaose [cytosol] + Phosphate [cytosol]. Maltohexaose transport via ABC system (periplasm), encoded by k141_69_125 or k141_98_15.
- ATP [cytosol] + H2O [cytosol] + Maltose [periplasm] → ADP [cytosol] + H+ [cytosol] + Maltose [cytosol] + Phosphate [cytosol]. Maltose transport via ABC system (periplasm) (EC 3.6.3.19), encoded by k141_69_125 or k141_98_15.
- Maltose [periplasm] + Phosphoenolpyruvate [cytosol] → Maltose 6'-phosphate [cytosol] + Pyruvate [cytosol]. Maltose transport via PEP:Pyr PTS (periplasm), encoded by k141_65_42.
- 3 H+ [periplasm] + L-Malate [periplasm] → 3 H+ [cytosol] + L-Malate [cytosol]. Malate transport via proton symport (3 H) (periplasm), encoded by k141_73_7.
- D-Mannose [periplasm] + Phosphoenolpyruvate [cytosol] → D-Mannose 6-phosphate [cytosol] + Pyruvate [cytosol]. D-mannose transport via PEP:Pyr PTS (periplasm), encoded by k141_65_42.
- Methanol [periplasm] ⇌ Methanol [cytosol]. Methanol reversible transport via diffusion (periplasm), spontaneous (no gene).
- ATP [cytosol] + H2O [cytosol] + L-Methionine [periplasm] → ADP [cytosol] + H+ [cytosol] + L-Methionine [cytosol] + Phosphate [cytosol]. L-methionine transport via ABC system (periplasm), encoded by k141_68_55 or k141_72_114 or (k141_33_25 and k141_72_114) or (k141_33_26 and k141_72_114).
- H+ [periplasm] + Magnesium [periplasm] → H+ [cytosol] + Magnesium [cytosol]. Magnesium transport in via proton symport (periplasm), encoded by k141_26_19.
- M-Xylene [periplasm] ⇌ M-Xylene [cytosol]. Passive diffusion, no gene assigned.
- Nitrogen [periplasm] ⇌ Nitrogen [cytosol]. Nitrogen exchange, diffusion (periplasm), no gene assigned.
- H+ [periplasm] + Ammonium [cytosol] → H+ [cytosol] + Ammonium [periplasm]. Ammonia transport out via proton antiport, encoded by k141_72_123.
- ATP [cytosol] + H2O [cytosol] + Nitrate [periplasm] → ADP [cytosol] + H+ [cytosol] + Nitrate [cytosol] + Phosphate [cytosol]. Nitrate transport via ABC system (periplasm) (EC 3.6.3.26), encoded by k141_59_139.
- H+ [periplasm] + Nitrate [periplasm] → H+ [cytosol] + Nitrate [cytosol]. Nitrate transport in via proton symport (periplasm), encoded by k141_128_36.
- ATP [cytosol] + H2O [cytosol] + Ornithine [periplasm] → ADP [cytosol] + H+ [cytosol] + Ornithine [cytosol] + Phosphate [cytosol]. Ornithine transport via ABC system (periplasm) (EC 3.6.3.21), encoded by k141_123_11.
- ATP [cytosol] + H2O [cytosol] + 1,2-didodecanoyl-sn-glycerol 3-phosphate [cytosol] → ADP [cytosol] + H+ [cytosol] + 1,2-didodecanoyl-sn-glycerol 3-phosphate [periplasm] + Phosphate [cytosol]. Phosphatidate transport via ABC system (n-C12:0, periplasm), encoded by k141_123_32.
- ATP [cytosol] + H2O [cytosol] + 1,2-ditetradecanoyl-sn-glycerol 3-phosphate [cytosol] → ADP [cytosol] + H+ [cytosol] + 1,2-ditetradecanoyl-sn-glycerol 3-phosphate [periplasm] + Phosphate [cytosol]. Phosphatidate transport via ABC system (n-C14:0, periplasm), encoded by k141_123_32.